Cardiolipin Biosynthesis CL(10:0/11:0/18:0/i-20:0) (SMP0176072, PW177764)

Organism: Homo sapiens
Category: Metabolic

Description
Cardiolipin (CL) is an important component of the inner mitochondrial membrane where it constitutes about 20% of the total lipid composition. It is essential for the optimal function of numerous enzymes that are involved in mitochondrial energy metabolism (Wikipedia). Cardiolipin biosynthesis occurs mainly in the mitochondria, but there also exists an alternative synthesis route for CDP-diacylglycerol that takes place in the endoplasmic reticulum. This second route may supplement this pathway. All membrane-localized enzymes are coloured dark green in the image. First, dihydroxyacetone phosphate (or glycerone phosphate) from glycolysis is used by the cytosolic enzyme glycerol-3-phosphate dehydrogenase [NAD(+)] to synthesize sn-glycerol 3-phosphate. Second, the mitochondrial outer membrane enzyme glycerol-3-phosphate acyltransferase esterifies an acyl-group to the sn-1 position of sn-glycerol 3-phosphate to form 1-acyl-sn-glycerol 3-phosphate (lysophosphatidic acid or LPA). Third, the enzyme 1-acyl-sn-glycerol-3-phosphate acyltransferase converts LPA into phosphatidic acid (PA or 1,2-diacyl-sn-glycerol 3-phosphate) by esterifying an acyl-group to the sn-2 position of the glycerol backbone. PA is then transferred to the inner mitochondrial membrane to continue cardiolipin synthesis. Fourth, magnesium-dependent phosphatidate cytidylyltransferase catalyzes the conversion of PA into CDP-diacylglycerol. Fifth, CDP-diacylglycerol--glycerol-3-phosphate 3-phosphatidyltransferase synthesizes phosphatidylglycerophosphate (PGP). Sixth, phosphatidylglycerophosphatase and protein-tyrosine phosphatase dephosphorylates PGP to form phosphatidylglycerol (PG). Last, cardiolipin synthase catalyzes the synthesis of cardiolipin by transferring a phosphatidyl group from a second CDP-diacylglycerol to PG. It requires a divalent metal cation cofactor.

References
PMID 16678169, PMID 21173190, PMID 22409430, PMID 18238778, PMID 16460752, PMID 24549054, PMID 7772607, PMID 14702039, PMID 17974005